# Glycine, serine and threonine metabolism - Dolichospermum sp. DET69
KEGG pathway dot00260
Organism: Dolichospermum sp. DET69 (Prokaryotes > Bacteria > Cyanobacteriota > Dolichospermum)
Projected from a reference pathway through KEGG orthologs, so not all of it need apply to this organism.
Only part of this genome's gene assignments is listed here.
Class: Metabolism > Amino acid metabolism

Glycine cleavage system (module M00621, complete in this genome)
(1) Glycine + Lipoylprotein <=> [Protein]-S8-aminomethyldihydrolipoyllysine + CO2 (R03425, EC 1.4.4.2). Catalysed by glycine cleavage system P protein (glycine dehydrogenase): gcvP (EZY12_01680).
(2) [Protein]-S8-aminomethyldihydrolipoyllysine + Tetrahydrofolate <=> Dihydrolipoylprotein + 5,10-Methylenetetrahydrofolate + Ammonia (R04125, EC 2.1.2.10). Catalysed by glycine cleavage system T protein (aminomethyltransferase): gcvT (EZY12_14780).
(3) Dihydrolipoylprotein => Lipoylprotein. Dihydrolipoylprotein + NAD+ <=> Lipoylprotein + NADH + H+ (R03815, EC 1.8.1.4). Catalysed by dihydrolipoyl dehydrogenase: lpdA (EZY12_05040).
(4) From the substrate of step 2: Glycine + Tetrahydrofolate => Ammonia + 5,10-Methylenetetrahydrofolate. Glycine + Tetrahydrofolate + NAD+ <=> 5,10-Methylenetetrahydrofolate + Ammonia + CO2 + NADH + H+ (R01221, EC 1.4.1.27). Catalysed by glycine cleavage system P protein (glycine dehydrogenase): gcvP; dihydrolipoyl dehydrogenase: lpdA; glycine cleavage system T protein (aminomethyltransferase): gcvT; glycine cleavage system H protein: gcvH (EZY12_14775).

Further reactions
- O-Phospho-L-homoserine => L-Threonine. O-Phospho-L-homoserine + H2O <=> L-Threonine + Orthophosphate (R01466, EC 4.2.3.1). Catalysed by threonine synthase: EZY12_09945, EZY12_16780.
- L-Serine => Pyruvate. L-Serine <=> Pyruvate + Ammonia (R00220, EC 4.3.1.19). Catalysed by threonine dehydratase: ilvA (EZY12_18920).
- Aminoacetone => Methylglyoxal. Aminoacetone + H2O + Oxygen <=> Methylglyoxal + Ammonia + Hydrogen peroxide (R02529, EC 1.4.3.21). Catalysed by primary-amine oxidase: EZY12_18995.
- Glycine => Guanidinoacetate. L-Arginine + Glycine <=> L-Ornithine + Guanidinoacetate (R00565, EC 2.1.4.1). Catalysed by glycine amidinotransferase: EZY12_27120.
- L-Allothreonine => L-2-Amino-3-oxobutanoic acid. L-Allothreonine + NADP+ <=> L-2-Amino-3-oxobutanoic acid + NADPH + H+ (R10851, EC 1.1.1.381). Catalysed by 3-hydroxy acid dehydrogenase / malonic semialdehyde reductase: EZY12_12835.
- L-Threonine => 2-Oxobutanoate. L-Threonine <=> 2-Oxobutanoate + Ammonia (R00996, EC 4.3.1.19). Catalysed by threonine dehydratase: ilvA.
- L-Serine => L-Tryptophan. L-Serine + Indoleglycerol phosphate <=> L-Tryptophan + D-Glyceraldehyde 3-phosphate + H2O (R02722, EC 4.2.1.20). Catalysed by tryptophan synthase alpha chain: trpA (EZY12_05660).

Modules complete in this genome
- Glycine cleavage system (M00621)
